One subsystem of 1262836.0 (lanl/friendlyNets), a genome-scale metabolic model of Clostridium sp. CAG:75: 10 reactions and 13 genes.
The model file names no subsystems; reactions are grouped by the subsystem or pathway that their identifiers have in BiGG, VMH, KEGG or MetaCyc, so a group may be only a fragment of its pathway.

reaction | equation | compartment | EC | gene rule | PMID
(S)-methylmalonyl-CoA carboxy-lyase (propanoyl-CoA-forming) | H+ + D-methylmalonyl-CoA → CO2 + Propionyl-CoA | cytosol | 4.1.1.41, 4.1.1.94, 7.2.4.3 | CCZ53680.1 or CCZ53681.1 or CCZ53677.1 | -
propanoyl-CoA:formate C-propanoyltransferase | CoA + 2-Oxobutyrate ⇌ Formate + Propionyl-CoA | cytosol | 2.3.1.-, 2.3.1.54 | CCZ53080.1 | -
propanoyl-CoA:phosphate propanoyltransferase | Phosphate + Propionyl-CoA ⇌ Propionyl phosphate + CoA | cytosol | 2.3.1.-, 2.3.1.222, 2.3.1.8 | CCZ51752.1 | -
glycerone-phosphate phosphate-lyase (methylglyoxal-forming) | Glycerone-phosphate → 2-Oxopropanal + Phosphate | cytosol | 4.2.3.3 | CCZ51934.1 | -
ATP:propanoate adenylyltransferase | Propionate + ATP → Propionyladenylate + PPi | cytosol | 6.2.1.1, 6.2.1.17 | CCZ51645.1 | -
Propionyladenylate:CoA propionyltransferase | CoA + Propionyladenylate → AMP + H+ + Propionyl-CoA | cytosol | 6.2.1.1, 6.2.1.17 | CCZ51645.1 | -
Propanoate:CoA ligase (ADP-forming) | ATP + CoA + Propionate → ADP + Phosphate + Propionyl-CoA | cytosol | 6.2.1.13 | CCZ51645.1 | -
Propane-1,2-diol:NAD+ oxidoreductase | 1,2-Propanediol + NAD ⇌ L-Lactaldehyde + NADH + H+ | cytosol | 1.1.1.77 | CCZ52510.1 | -
Propane-1,3-diol:NAD+ 1-oxidoreductase | Propanal + NADH + H+ ⇌ Optal + NAD | cytosol | 1.1.1.1, 1.1.1.202 | CCZ52404.1 | -
2-oxobutanoate:ferredoxin 2-oxidoreductase (CoA-propanoylating) | CoA + 2-Oxobutyrate + 2 Oxidizedferredoxin → CO2 + H+ + Propionyl-CoA + 2 Reducedferredoxin | cytosol | 1.2.7.1, 1.2.7.2 | CCZ54408.1 or CCZ54417.1 or CCZ54411.1 or CCZ54413.1 | -

Subsystem: Propanoate metabolism